Glyoxylate and dicarboxylate metabolism in Acinetobacter baumannii NIPH 410
Subsystem of AGORA2 Acinetobacter baumannii NIPH 410, a genome-scale metabolic model of Acinetobacter baumannii NIPH 410, version 2.01. It holds 15 reactions and 19 genes.

- Formamide + H2O -> Formate + Ammonium in the cytosol. formamidase (EC 3.5.1.49), no gene assigned.
- Formate + NAD+ -> CO2 + NADH in the cytosol. Formate Dehydrogenase (EC 1.2.1.2), encoded by F910_RS09970 or F910_RS09975.
- Oxidized ferredoxin + 2 L-glutamate <-> 2-Oxoglutarate + Reduced ferredoxin + L-glutamine in the cytosol. glu-L[c]:ferredoxin oxidoreductase (transaminating) (EC 1.4.7.1), encoded by 1217634.3.1647_5.peg.
- CoA + H+ + L-malate <-> Acetyl-CoA + glyoxylate + H2O in the cytosol. Glyoxylate synthase, reversible (EC 2.3.3.9), encoded by 1217634.3.2092_45.peg.
- glyoxylate + H2O + NAD+ -> 2 H+ + NADH + oxalate(2-) in the cytosol. Glyoxylate Oxidase, encoded by F910_RS17370 or F910_RS10765 or F910_RS19585 or F910_RS13360 or F910_RS21910 or F910_RS18820.
- glyoxylate + H+ + NADH -> glycolate + NAD+ in the cytosol. Glycolate dehydrogenase (NAD) (EC 1.1.1.26), encoded by F910_RS12515 and F910_RS12515.
- glyoxylate + H+ + NADPH -> glycolate + NADP+ in the cytosol. Glycolate Dehydrogenase (NADP) (EC 1.1.1.79), encoded by F910_RS12515 and F910_RS12515.
- 3-hydroxypyruvate <-> 2-Hydroxy-3-oxopropanoate in the cytosol. hydroxypyruvate isomerase (EC 5.3.1.22), encoded by F910_RS21200.
- 2-Hydroxy-3-oxopropanoate + H+ + NADH -> D-glycerate + NAD+ in the cytosol. tartronate semialdehyde reductase irreversible, encoded by F910_RS14785.
- 2-Hydroxy-3-oxopropanoate + H+ + NADPH <-> D-glycerate + NADP+ in the cytosol. tartronate semialdehyde reductase, NADP (EC 1.1.1.60), encoded by F910_RS14785.
- 2-phosphonatoglycolate(3-) + H2O -> glycolate + phosphate in the cytosol. Phosphoglycolate Phosphatase (EC 3.1.3.18), encoded by F910_RS22780 or F910_RS20265.
- H+ + L-tartrate -> CO2 + D-glycerate in the cytosol. (R,R)-tartrate carboxy-lyase (D-glycerate-forming), irreversible, encoded by F910_RS20120 and F910_RS20120.
- L-tartrate -> H2O + Oxaloacetate in the cytosol. L(+)-tartrate dehydratase (EC 4.2.1.32), encoded by F910_RS18675 or (F910_RS18670 or F910_RS18655).
- NAD+ + L-tartrate <-> H+ + NADH + Oxaloglycolate in the cytosol. tartrate dehydrogenase (EC 1.1.1.93), encoded by F910_RS20120 and F910_RS20120.
- NAD+ + meso-Tartrate <-> H+ + NADH + Oxaloglycolate in the cytosol. meso-Tartaric acid:NAD+ oxidoreductase (EC 1.1.1.93), encoded by F910_RS20120 and F910_RS20120.

Genes: F910_RS09970, F910_RS09975, 1217634.3.1647_5.peg, F910_RS17370, F910_RS10765, F910_RS19585, F910_RS13360, F910_RS21910, F910_RS18820, 1217634.3.2092_45.peg, F910_RS12515, F910_RS21200, F910_RS22780, F910_RS20265, F910_RS20120, F910_RS18675, F910_RS18670, F910_RS18655, F910_RS14785